FNEB6-bin-10_model_KBase_model (celawson87/reverseEcology): Naphthalene degradation
Organism: an organism or community that the file does not name
10 reactions and 9 genes.
The model file names no subsystems; reactions are grouped by the subsystem or pathway that their identifiers have in BiGG, VMH, KEGG or MetaCyc, so a group may be only a fragment of its pathway.

1. rxn04723 (rxn04723_c0), EC 1.2.1.-
   H2O + NAD + 3-Methylsalicylaldehyde ⇌ NADH + 2 H+ + 3-Methylsalicylate  (cytosol_0)
   Genes: FNEB6-bin-10.genome.CDS.13185 or FNEB6-bin-10.genome.CDS.10945

2. salicylate NADH oxygen oxidoreductase 1 hydroxylating decarboxylating (rxn04724_c0), EC 1.14.13.1
   NADH + O2 + 2 H+ + 3-Methylsalicylate → H2O + NAD + CO2 + 3-Methylcatechol  (cytosol_0)
   Genes: FNEB6-bin-10.genome.CDS.8224 or FNEB6-bin-10.genome.CDS.14197

3. 2 naphthylmethanol NAD oxidoreductase (rxn04736_c0), EC 1.1.1.1
   NAD + (2-Naphthyl)methanol ⇌ NADH + H+ + 2-Naphthaldehyde  (cytosol_0)
   Genes: FNEB6-bin-10.genome.CDS.10044 or FNEB6-bin-10.genome.CDS.13084 or FNEB6-bin-10.genome.CDS.10654 or FNEB6-bin-10.genome.CDS.12899 or FNEB6-bin-10.genome.CDS.11496

4. rxn04737 (rxn04737_c0), EC 1.2.1.-
   H2O + NAD + 2-Naphthaldehyde ⇌ NADH + 2 H+ + 2-Naphthoic acid  (cytosol_0)
   Genes: FNEB6-bin-10.genome.CDS.10945 or FNEB6-bin-10.genome.CDS.13185

5. salicylaldehyde:NAD+ oxidoreductase (rxn02107_c0), EC 1.2.1.-, 1.2.1.65
   H2O + NAD + Salicylaldehyde ⇌ NADH + 2 H+ + SALC  (cytosol_0)
   Genes: FNEB6-bin-10.genome.CDS.10945 or FNEB6-bin-10.genome.CDS.13185

6. salicylate NADH oxygen oxidoreductase 1 hydroxylating decarboxylating (rxn04748_c0), EC 1.14.13.1
   NADH + O2 + 2 H+ + m-Cresotic acid → H2O + NAD + CO2 + 4-Methylcatechol  (cytosol_0)
   Genes: FNEB6-bin-10.genome.CDS.14197 or FNEB6-bin-10.genome.CDS.8224

7. 1 hydroxymethylnaphthalene NAD oxidoreductase (rxn04726_c0), EC 1.1.1.1
   NAD + 1-Naphthalenemethanol ⇌ NADH + H+ + 1-Naphthaldehyde  (cytosol_0)
   Genes: FNEB6-bin-10.genome.CDS.13084 or FNEB6-bin-10.genome.CDS.10654 or FNEB6-bin-10.genome.CDS.10044 or FNEB6-bin-10.genome.CDS.11496 or FNEB6-bin-10.genome.CDS.12899

8. rxn04727 (rxn04727_c0), EC 1.2.1.-
   H2O + NAD + 1-Naphthaldehyde ⇌ NADH + 2 H+ + 1-Naphthoic acid  (cytosol_0)
   Genes: FNEB6-bin-10.genome.CDS.13185 or FNEB6-bin-10.genome.CDS.10945

9. rxn04744 (rxn04744_c0), EC 1.2.1.-
   H2O + NAD + 4-Hydroxymethylsalicylaldehyde ⇌ NADH + 2 H+ + 4-Hydroxymethylsalicylate  (cytosol_0)
   Genes: FNEB6-bin-10.genome.CDS.10945 or FNEB6-bin-10.genome.CDS.13185

10. salicylate NADH oxygen oxidoreductase 1 hydroxylating decarboxylating (rxn04745_c0), EC 1.14.13.1
   NADH + O2 + 2 H+ + 4-Hydroxymethylsalicylate → H2O + NAD + CO2 + 4-Hydroxymethylcatechol  (cytosol_0)
   Genes: FNEB6-bin-10.genome.CDS.8224 or FNEB6-bin-10.genome.CDS.14197